A KEGG organism pathway
Organism: Shinella sp. HZN7 (Prokaryotes > Bacteria > Alphaproteobacteria > Shinella) (part 3 of 3)
Derived from the reference map by orthology, which does not show that the pathway is active here.

Further reactions:
* beta-D-Glucose <=> beta-D-Glucose 6-phosphate. ATP + beta-D-Glucose <=> ADP + beta-D-Glucose 6-phosphate (R01600, EC 2.7.1.2). Catalysed by glucokinase: shn_16650, shn_21180; glucokinase: shn_23795, shn_25295.
* alpha-D-Glucose <=> alpha-D-Glucose 6-phosphate. ATP + alpha-D-Glucose <=> ADP + alpha-D-Glucose 6-phosphate (R01786, EC 2.7.1.2). Catalysed by glucokinase: shn_16650, shn_21180; glucokinase: shn_23795, shn_25295.
* D-Glucose 1-phosphate <=> alpha-D-Glucose 6-phosphate (R00959, EC 5.4.2.2). Catalysed by phosphoglucomutase: shn_15525.
* Butanal <=> Butanoyl-CoA. Butanal + CoA + NAD+ <=> Butanoyl-CoA + NADH + H+ (R01172, EC 1.2.1.10, 1.2.1.87). Catalysed by acetaldehyde/propanal dehydrogenase: shn_33315.
* Butanoyl-CoA <=> Crotonoyl-CoA. Butanoyl-CoA + FAD <=> FADH2 + Crotonoyl-CoA (R01175, EC 1.3.8.1). Catalysed by butyryl-CoA dehydrogenase: shn_32705.
* myo-Inositol <=> 2,4,6/3,5-Pentahydroxycyclohexanone. myo-Inositol + NAD+ <=> 2,4,6/3,5-Pentahydroxycyclohexanone + NADH + H+ (R01183, EC 1.1.1.18). Catalysed by myo-inositol 2-dehydrogenase / D-chiro-inositol 1-dehydrogenase: shn_13560, shn_16655, shn_17460, shn_23775, shn_24410.
* 2,4,6/3,5-Pentahydroxycyclohexanone <=> 3D-3,5/4-Trihydroxycyclohexane-1,2-dione. 2,4,6/3,5-Pentahydroxycyclohexanone <=> 3D-3,5/4-Trihydroxycyclohexane-1,2-dione + H2O (R02782, EC 4.2.1.44). Catalysed by inosose dehydratase: shn_05775, shn_17525, shn_23805, shn_26000.
* 3D-3,5/4-Trihydroxycyclohexane-1,2-dione <=> 5-Deoxy-D-glucuronate. 3D-3,5/4-Trihydroxycyclohexane-1,2-dione + H2O <=> 5-Deoxy-D-glucuronate (R08603, EC 3.7.1.22). Catalysed by 3D-(3,5/4)-trihydroxycyclohexane-1,2-dione acylhydrolase (decyclizing): shn_05780, shn_17450.
* 5-Deoxy-D-glucuronate <=> 2-Deoxy-5-keto-D-gluconic acid (R08503, EC 5.3.1.30). Catalysed by 5-deoxy-glucuronate isomerase: shn_05770.
* 2-Deoxy-5-keto-D-gluconic acid <=> 2-Deoxy-5-keto-D-gluconic acid 6-phosphate. 2-Deoxy-5-keto-D-gluconic acid + ATP <=> 2-Deoxy-5-keto-D-gluconic acid 6-phosphate + ADP (R05661, EC 2.7.1.92). Catalysed by 5-dehydro-2-deoxygluconokinase: shn_05785.
* Pyridoxamine <=> Pyridoxal. Pyridoxamine + H2O + Oxygen <=> Pyridoxal + Ammonia + Hydrogen peroxide (R01710, EC 1.4.3.5). Catalysed by pyridoxamine 5'-phosphate oxidase: shn_04215.
* Pyridoxine <=> Pyridoxal. Pyridoxine + Oxygen <=> Pyridoxal + Hydrogen peroxide (R01711, EC 1.4.3.5). Catalysed by pyridoxamine 5'-phosphate oxidase: shn_04215.
* L-Homoserine <=> O-Phospho-L-homoserine. ATP + L-Homoserine <=> ADP + O-Phospho-L-homoserine (R01771, EC 2.7.1.39). Catalysed by homoserine kinase type II: shn_04280.
* O-Phospho-L-homoserine <=> L-Threonine. O-Phospho-L-homoserine + H2O <=> L-Threonine + Orthophosphate (R01466, EC 4.2.3.1). Catalysed by threonine synthase: shn_04340.
* L-Threonine <=> Glycine. L-Threonine <=> Glycine + Acetaldehyde (R00751, EC 4.1.2.48). Catalysed by threonine aldolase: shn_15390, shn_26810.
* L-Homoserine <=> L-Aspartate 4-semialdehyde. L-Homoserine + NAD+ <=> L-Aspartate 4-semialdehyde + NADH + H+ (R01773, EC 1.1.1.3). Catalysed by homoserine dehydrogenase: shn_08250.
* L-Homoserine <=> L-Aspartate 4-semialdehyde. L-Homoserine + NADP+ <=> L-Aspartate 4-semialdehyde + NADPH + H+ (R01775, EC 1.1.1.3). Catalysed by homoserine dehydrogenase: shn_08250.
* L-Homoserine <=> O-Succinyl-L-homoserine. Succinyl-CoA + L-Homoserine <=> CoA + O-Succinyl-L-homoserine (R01777, EC 2.3.1.46). Catalysed by homoserine O-acetyltransferase/O-succinyltransferase: shn_10795; homoserine O-succinyltransferase/O-acetyltransferase: shn_18955.
* L-Rhamnose <=> L-Rhamnulose (R02437, EC 5.3.1.14). Catalysed by L-rhamnose isomerase / sugar isomerase: shn_01430.
* L-Rhamnonate <=> 2-Dehydro-3-deoxy-L-rhamnonate. L-Rhamnonate <=> 2-Dehydro-3-deoxy-L-rhamnonate + H2O (R03774, EC 4.2.1.90). Catalysed by L-rhamnonate dehydratase: shn_18500.
* 2,4-Diketo-3-deoxy-L-fuconate <=> (S)-Lactate. 2,4-Diketo-3-deoxy-L-fuconate + H2O <=> (S)-Lactate + Pyruvate (R10691, EC 3.7.1.26). Catalysed by 2,4-didehydro-3-deoxy-L-rhamnonate hydrolase: shn_14520.
* epsilon-Caprolactone <=> 6-Hydroxyhexanoic acid. epsilon-Caprolactone + H2O <=> 6-Hydroxyhexanoic acid (R03751, EC 3.1.1.17). Catalysed by gluconolactonase: shn_26155, shn_32750.
* 4-Hydroxyphenylacetate <=> 3,4-Dihydroxyphenylacetate. 4-Hydroxyphenylacetate + Oxygen + NADH + H+ <=> 3,4-Dihydroxyphenylacetate + NAD+ + H2O (R02698, EC 1.14.14.9). Catalysed by 4-hydroxyphenylacetate 3-monooxygenase: shn_16275.
* N-Succinyl-LL-2,6-diaminoheptanedioate <=> LL-2,6-Diaminoheptanedioate. N-Succinyl-LL-2,6-diaminoheptanedioate + H2O <=> Succinate + LL-2,6-Diaminoheptanedioate (R02734, EC 3.5.1.18). Catalysed by succinyl-diaminopimelate desuccinylase: shn_00280.
* LL-2,6-Diaminoheptanedioate <=> meso-2,6-Diaminoheptanedioate (R02735, EC 5.1.1.7). Catalysed by diaminopimelate epimerase: shn_18785.
* meso-2,6-Diaminoheptanedioate <=> L-Lysine. meso-2,6-Diaminoheptanedioate <=> L-Lysine + CO2 (R00451, EC 4.1.1.20). Catalysed by diaminopimelate decarboxylase: shn_17755, shn_25000.
* Oxamate + Carbamoyl phosphate <=> Oxalureate. Carbamoyl phosphate + Oxamate <=> Orthophosphate + Oxalureate (R02937, EC 2.1.3.5). Catalysed by oxamate carbamoyltransferase: shn_29660.
* L-Fuculose 1-phosphate <=> (S)-Lactaldehyde + Glycerone phosphate. L-Fuculose 1-phosphate <=> Glycerone phosphate + (S)-Lactaldehyde (R02262, EC 4.1.2.17). Catalysed by L-fuculose-phosphate aldolase: shn_32505.
* 2-Carboxy-2,5-dihydro-5-oxofuran-2-acetate <=> 2-Oxo-2,3-dihydrofuran-5-acetate. 2-Carboxy-2,5-dihydro-5-oxofuran-2-acetate <=> 2-Oxo-2,3-dihydrofuran-5-acetate + CO2 (R03470, EC 4.1.1.44). Catalysed by 4-carboxymuconolactone decarboxylase: shn_14750, shn_21660.
* 3-Hydroxy-3-(4-methylpent-3-en-1-yl)glutaryl-CoA <=> 7-Methyl-3-oxo-6-octenoyl-CoA. 3-Hydroxy-3-(4-methylpent-3-en-1-yl)glutaryl-CoA <=> 7-Methyl-3-oxo-6-octenoyl-CoA + Acetate (R08090, EC 4.1.3.4). Catalysed by hydroxymethylglutaryl-CoA lyase: shn_01105, shn_02735.
* (2E)-5-Methylhexa-2,4-dienoyl-CoA <=> 3-Hydroxy-5-methylhex-4-enoyl-CoA. (2E)-5-Methylhexa-2,4-dienoyl-CoA + H2O <=> 3-Hydroxy-5-methylhex-4-enoyl-CoA (R08093, EC 4.2.1.17). Catalysed by enoyl-CoA hydratase: shn_22395; 3-hydroxyacyl-CoA dehydrogenase / enoyl-CoA hydratase / 3-hydroxybutyryl-CoA epimerase: shn_00690.
* 3-Hydroxy-5-methylhex-4-enoyl-CoA <=> 5-Methyl-3-oxo-4-hexenoyl-CoA. 3-Hydroxy-5-methylhex-4-enoyl-CoA + NAD+ <=> 5-Methyl-3-oxo-4-hexenoyl-CoA + NADH + H+ (R08094, EC 1.1.1.35). Catalysed by 3-hydroxyacyl-CoA dehydrogenase / enoyl-CoA hydratase / 3-hydroxybutyryl-CoA epimerase: shn_00690.
* 2-Chloromaleylacetate <=> 2-Maleylacetate. 2-Chloromaleylacetate + NADH <=> 2-Maleylacetate + NAD+ + Cl- (R05355, EC 1.3.1.32). Catalysed by maleylacetate reductase: shn_17055.
* 2-Aminoethylphosphonate <=> Phosphonoacetaldehyde. 2-Aminoethylphosphonate + Pyruvate <=> Phosphonoacetaldehyde + L-Alanine (R04152, EC 2.6.1.37). Catalysed by 2-aminoethylphosphonate-pyruvate transaminase: shn_14575.
* O-Phospho-L-serine <=> 3-Phosphonooxypyruvate. O-Phospho-L-serine + 2-Oxoglutarate <=> 3-Phosphonooxypyruvate + L-Glutamate (R04173, EC 2.6.1.52). Catalysed by phosphoserine aminotransferase: shn_14965.
* 2,3,4,5-Tetrahydrodipicolinate <=> (2S,4S)-4-Hydroxy-2,3,4,5-tetrahydrodipicolinate. 2,3,4,5-Tetrahydrodipicolinate + NAD+ + H2O <=> (2S,4S)-4-Hydroxy-2,3,4,5-tetrahydrodipicolinate + NADH + H+ (R04198, EC 1.17.1.8). Catalysed by 4-hydroxy-tetrahydrodipicolinate reductase: shn_21190.
* 2,3,4,5-Tetrahydrodipicolinate <=> (2S,4S)-4-Hydroxy-2,3,4,5-tetrahydrodipicolinate. 2,3,4,5-Tetrahydrodipicolinate + NADP+ + H2O <=> (2S,4S)-4-Hydroxy-2,3,4,5-tetrahydrodipicolinate + NADPH + H+ (R04199, EC 1.17.1.8). Catalysed by 4-hydroxy-tetrahydrodipicolinate reductase: shn_21190.
* 3-Chloro-cis,cis-muconate <=> Protoanemonin. 3-Chloro-cis,cis-muconate <=> Protoanemonin + Hydrochloric acid + CO2 (R05390, EC 5.5.1.1). Catalysed by muconate cycloisomerase: shn_28810.
* Protoanemonin <=> cis-Acetylacrylate. Protoanemonin + H2O <=> cis-Acetylacrylate (R05510, EC 3.1.1.45). Catalysed by carboxymethylenebutenolidase: shn_03475.
* 2-Bromomaleylacetate <=> 2-Maleylacetate. 2-Bromomaleylacetate + NADH + H+ <=> 2-Maleylacetate + NAD+ + Bromide (R07781, EC 1.3.1.32). Catalysed by maleylacetate reductase: shn_17055.
* 2,3,4,5-Tetrahydrodipicolinate <=> N-Succinyl-2-L-amino-6-oxoheptanedioate. Succinyl-CoA + 2,3,4,5-Tetrahydrodipicolinate + H2O <=> CoA + N-Succinyl-2-L-amino-6-oxoheptanedioate (R04365, EC 2.3.1.117). Catalysed by 2,3,4,5-tetrahydropyridine-2,6-dicarboxylate N-succinyltransferase: shn_00290.
* N-Succinyl-LL-2,6-diaminoheptanedioate <=> N-Succinyl-2-L-amino-6-oxoheptanedioate. N-Succinyl-LL-2,6-diaminoheptanedioate + 2-Oxoglutarate <=> N-Succinyl-2-L-amino-6-oxoheptanedioate + L-Glutamate (R04475, EC 2.6.1.17). Catalysed by acetylornithine/N-succinyldiaminopimelate aminotransferase: shn_00560.
* cis-4-Carboxymethylenebut-2-en-4-olide <=> 2-Maleylacetate. cis-4-Carboxymethylenebut-2-en-4-olide + H2O <=> 2-Maleylacetate (R03893, EC 3.1.1.45). Catalysed by carboxymethylenebutenolidase: shn_03475.
* 3-Sulfocatechol <=> 2-Hydroxymuconate. 3-Sulfocatechol + Oxygen + H2O <=> 2-Hydroxymuconate + Sulfite (R07795, EC 1.13.11.2). Catalysed by catechol 2,3-dioxygenase: shn_05310.
* Ethanol <=> Acetaldehyde. Ethanol + 2 Ferricytochrome c <=> 2 Ferrocytochrome c + Acetaldehyde + 2 H+ (R05198, EC 1.1.2.8). Catalysed by alcohol dehydrogenase (cytochrome c): shn_29600.
* 2-Chloroethanol <=> Chloroacetaldehyde. 2-Chloroethanol + 2 Ferricytochrome c <=> Chloroacetaldehyde + 2 Ferrocytochrome c + 2 H+ (R05285, EC 1.1.2.8). Catalysed by alcohol dehydrogenase (cytochrome c): shn_29600.
* Chloroacetaldehyde <=> Chloroacetic acid. Chloroacetaldehyde + NAD+ + H2O <=> Chloroacetic acid + NADH + H+ (R05286, EC 1.2.1.3). Catalysed by aldehyde dehydrogenase (NAD+): shn_17265.
* Chloroacetic acid <=> Glycolate. Chloroacetic acid + H2O <=> Glycolate + Hydrochloric acid (R05287, EC 3.8.1.2). Catalysed by 2-haloacid dehalogenase: shn_04385, shn_12465, shn_29155.
* 4-Methylmuconolactone <=> 3-Methyl-cis,cis-hexadienedioate (R05300, EC 5.5.1.1). Catalysed by muconate cycloisomerase: shn_28810.
* trans-3-Chloro-2-propene-1-ol <=> trans-3-Chloroallyl aldehyde. trans-3-Chloro-2-propene-1-ol + NAD+ <=> trans-3-Chloroallyl aldehyde + NADH + H+ (R05233, EC 1.1.1.1). Catalysed by alcohol dehydrogenase: shn_12460; S-(hydroxymethyl)glutathione dehydrogenase / alcohol dehydrogenase: shn_08985, shn_31775; alcohol dehydrogenase, propanol-preferring: shn_20430.
* trans-3-Chloroallyl aldehyde <=> trans-3-Chloroacrylic acid. trans-3-Chloroallyl aldehyde + H2O <=> trans-3-Chloroacrylic acid + 2 H+ (R05237, EC 1.2.1.3). Catalysed by aldehyde dehydrogenase (NAD+): shn_17265.
* cis-3-Chloro-2-propene-1-ol <=> cis-3-Chloroallyl aldehyde. cis-3-Chloro-2-propene-1-ol + NAD+ <=> cis-3-Chloroallyl aldehyde + NADH + H+ (R05234, EC 1.1.1.1). Catalysed by alcohol dehydrogenase: shn_12460; S-(hydroxymethyl)glutathione dehydrogenase / alcohol dehydrogenase: shn_08985, shn_31775; alcohol dehydrogenase, propanol-preferring: shn_20430.
* cis-3-Chloroallyl aldehyde <=> cis-3-Chloroacrylic acid. cis-3-Chloroallyl aldehyde + H2O <=> cis-3-Chloroacrylic acid + 2 H+ (R05238, EC 1.2.1.3). Catalysed by aldehyde dehydrogenase (NAD+): shn_17265.
* 2,4-Dichlorophenol <=> 3,5-Dichlorocatechol. 2,4-Dichlorophenol + Oxygen + NADPH + H+ <=> 3,5-Dichlorocatechol + NADP+ + H2O (R03997, EC 1.14.13.20). Catalysed by 2,4-dichlorophenol 6-monooxygenase: shn_17085.
* Fluorene <=> Fluoren-9-ol. Fluorene + Oxygen + NADH + H+ <=> Fluoren-9-ol + NAD+ + H2O (R05422, EC 1.14.12.12, 1.14.12.-). Catalysed by naphthalene 1,2-dioxygenase ferredoxin reductase component: shn_02370.
* Fluorene <=> (+)-(3S,4R)-cis-3,4-Dihydroxy-3,4-dihydrofluorene. Fluorene + Oxygen + NADH + H+ <=> (+)-(3S,4R)-cis-3,4-Dihydroxy-3,4-dihydrofluorene + NAD+ (R05423, EC 1.14.12.12). Catalysed by naphthalene 1,2-dioxygenase ferredoxin reductase component: shn_02370.
* Ethylbenzene <=> Styrene. Ethylbenzene <=> Styrene + 2 H+ (R05424, EC 1.14.12.12). Catalysed by naphthalene 1,2-dioxygenase ferredoxin reductase component: shn_02370.
* 3-Vinylcatechol <=> 2-Hydroxy-6-oxoocta-2,4,7-trienoate. 3-Vinylcatechol + Oxygen <=> 2-Hydroxy-6-oxoocta-2,4,7-trienoate (R05404, EC 1.13.11.2). Catalysed by catechol 2,3-dioxygenase: shn_05310.
* Ethylbenzene <=> (S)-1-Phenylethanol. Ethylbenzene + Oxygen + NADH + H+ <=> (S)-1-Phenylethanol + NAD+ + H2O (R05425, EC 1.14.12.12). Catalysed by naphthalene 1,2-dioxygenase ferredoxin reductase component: shn_02370.
* Acetophenone <=> 2-Hydroxyacetophenone. 2 Acetophenone + Oxygen <=> 2 2-Hydroxyacetophenone (R05427, EC 1.14.12.12). Catalysed by naphthalene 1,2-dioxygenase ferredoxin reductase component: shn_02370.
* (S)-1-Phenylethanol <=> Acetophenone. (S)-1-Phenylethanol + Oxygen + NADH + H+ <=> Acetophenone + NAD+ + 2 H2O (R05426, EC 1.14.12.12). Catalysed by naphthalene 1,2-dioxygenase ferredoxin reductase component: shn_02370.
* Phenylpropanoate <=> cis-3-(Carboxy-ethyl)-3,5-cyclo-hexadiene-1,2-diol. Phenylpropanoate + Oxygen + NADH + H+ <=> cis-3-(Carboxy-ethyl)-3,5-cyclo-hexadiene-1,2-diol + NAD+ (R06782, EC 1.14.12.19). Catalysed by 3-phenylpropionate/trans-cinnamate dioxygenase ferredoxin reductase component: shn_03610, shn_13520, shn_17110, shn_28495; 3-phenylpropionate/trans-cinnamate dioxygenase ferredoxin component: shn_13525, shn_28505.
* 4-Chlorophenol <=> 4-Chlorocatechol. 4-Chlorophenol + Oxygen + NADPH + H+ <=> 4-Chlorocatechol + NADP+ + H2O (R05441, EC 1.14.13.20). Catalysed by 2,4-dichlorophenol 6-monooxygenase: shn_17085.
* 4-Chlorocatechol <=> 3-Chloro-cis,cis-muconate. 4-Chlorocatechol + Oxygen <=> 3-Chloro-cis,cis-muconate (R04258, EC 1.13.11.1). Catalysed by catechol 1,2-dioxygenase: shn_22480.
* 4-Chlorocatechol <=> 5-Chloro-2-hydroxymuconic semialdehyde. 4-Chlorocatechol + Oxygen <=> 5-Chloro-2-hydroxymuconic semialdehyde (R05406, EC 1.13.11.2). Catalysed by catechol 2,3-dioxygenase: shn_05310.
* Lactoyl-CoA <=> (S)-Lactate. Lactoyl-CoA + Acetate <=> (S)-Lactate + Acetyl-CoA (R05508, EC 2.8.3.1). Catalysed by propionate CoA-transferase: shn_02835, shn_15895.
* cis-2-Chloro-4-carboxymethylenebut-2-en-1,4-olide <=> 2-Chloromaleylacetate. cis-2-Chloro-4-carboxymethylenebut-2-en-1,4-olide + H2O <=> 2-Chloromaleylacetate (R05511, EC 3.1.1.45). Catalysed by carboxymethylenebutenolidase: shn_03475.
* trans-4-Carboxymethylenebut-2-en-4-olide <=> 2-Maleylacetate. trans-4-Carboxymethylenebut-2-en-4-olide + H2O <=> 2-Maleylacetate (R06838, EC 3.1.1.45). Catalysed by carboxymethylenebutenolidase: shn_03475.
* Biuret <=> Urea-1-carboxylate. Biuret + H2O <=> Urea-1-carboxylate + Ammonia (R05563, EC 3.5.1.84). Catalysed by biuret amidohydrolase: shn_23570.
* 2,5-Dichloro-carboxymethylenebut-2-en-4-olide <=> 2,5-Dichloro-4-oxohex-2-enedioate. 2,5-Dichloro-carboxymethylenebut-2-en-4-olide + H2O <=> 2,5-Dichloro-4-oxohex-2-enedioate (R06835, EC 3.1.1.45). Catalysed by carboxymethylenebutenolidase: shn_03475.
* 2,5-Dichloro-4-oxohex-2-enedioate <=> 2-Chloro-3-oxoadipate. 2,5-Dichloro-4-oxohex-2-enedioate + 2 NADH + 2 H+ <=> 2-Chloro-3-oxoadipate + Hydrochloric acid + 2 NAD+ (R06848, EC 1.3.1.32). Catalysed by maleylacetate reductase: shn_17055.
* 4-Hydroxyphenacyl alcohol <=> 4-Hydroxybenzoate. 4-Hydroxyphenacyl alcohol + Oxygen <=> 4-Hydroxybenzoate + Formate (R01305, EC 1.13.11.41). Catalysed by 2,4'-dihydroxyacetophenone dioxygenase: shn_21710.
* 1-Methylnaphthalene <=> cis-1,2-Dihydroxy-1,2-dihydro-8-methylnaphthalene. 1-Methylnaphthalene + Oxygen + NADH + H+ <=> cis-1,2-Dihydroxy-1,2-dihydro-8-methylnaphthalene + NAD+ (R06909, EC 1.14.12.12). Catalysed by naphthalene 1,2-dioxygenase ferredoxin reductase component: shn_02370.
* 1-Hydroxymethylnaphthalene <=> 1-Naphthaldehyde. 1-Hydroxymethylnaphthalene + NAD+ <=> 1-Naphthaldehyde + NADH + H+ (R06917, EC 1.1.1.1). Catalysed by alcohol dehydrogenase: shn_12460; S-(hydroxymethyl)glutathione dehydrogenase / alcohol dehydrogenase: shn_08985, shn_31775; alcohol dehydrogenase, propanol-preferring: shn_20430.
* (2-Naphthyl)methanol <=> 2-Naphthaldehyde. (2-Naphthyl)methanol + NAD+ <=> 2-Naphthaldehyde + NADH + H+ (R06927, EC 1.1.1.1). Catalysed by alcohol dehydrogenase: shn_12460; S-(hydroxymethyl)glutathione dehydrogenase / alcohol dehydrogenase: shn_08985, shn_31775; alcohol dehydrogenase, propanol-preferring: shn_20430.
* (2-Naphthyl)methanol <=> cis-1,2-Dihydroxy-1,2-dihydro-7-hydroxymethylnaphthalene. (2-Naphthyl)methanol + Oxygen + NADH + H+ <=> cis-1,2-Dihydroxy-1,2-dihydro-7-hydroxymethylnaphthalene + NAD+ (R06930, EC 1.14.12.12). Catalysed by naphthalene 1,2-dioxygenase ferredoxin reductase component: shn_02370.
* 2-Methylnaphthalene <=> cis-1,2-Dihydroxy-1,2-dihydro-7-methylnaphthalene. 2-Methylnaphthalene + Oxygen + NADH + H+ <=> cis-1,2-Dihydroxy-1,2-dihydro-7-methylnaphthalene + NAD+ (R06937, EC 1.14.12.12). Catalysed by naphthalene 1,2-dioxygenase ferredoxin reductase component: shn_02370.
* Phenylacetonitrile <=> 2-Phenylacetamide. Phenylacetonitrile + H2O <=> 2-Phenylacetamide (R07854, EC 4.2.1.84). Catalysed by nitrile hydratase subunit alpha: shn_11025; nitrile hydratase subunit beta: shn_11020.
* 2-Phenylacetamide <=> Phenylacetic acid. 2-Phenylacetamide + H2O <=> Phenylacetic acid + Ammonia (R02540, EC 3.5.1.4). Catalysed by amidase: amiE, shn_11170, shn_26220.
* Anthracene <=> Anthracene-cis-1,2-dihydrodiol. Anthracene + Oxygen + NADH + H+ <=> Anthracene-cis-1,2-dihydrodiol + NAD+ (R07704, EC 1.14.12.12). Catalysed by naphthalene 1,2-dioxygenase ferredoxin reductase component: shn_02370.
* Nitrobenzene <=> Catechol. Nitrobenzene + Oxygen + NADH + H+ <=> Catechol + Nitrite + NAD+ (R07706, EC 1.14.12.23). Catalysed by naphthalene 1,2-dioxygenase ferredoxin reductase component: shn_02370.
* Bromoxynil <=> 3,5-Dibromo-4-hydroxybenzamide. Bromoxynil + H2O <=> 3,5-Dibromo-4-hydroxybenzamide (R07780, EC 4.2.1.84). Catalysed by nitrile hydratase subunit alpha: shn_11025; nitrile hydratase subunit beta: shn_11020.
* Benzonitrile <=> Benzamide. Benzonitrile + H2O <=> Benzamide (R05596, EC 4.2.1.84). Catalysed by nitrile hydratase subunit alpha: shn_11025; nitrile hydratase subunit beta: shn_11020.
* Benzamide <=> Benzoate. Benzamide + H2O <=> Benzoate + Ammonia (R05590, EC 3.5.1.4). Catalysed by amidase: amiE, shn_11170, shn_26220.
* Trinitrotoluene <=> 4-Hydroxylamino-2,6-dinitrotoluene. Trinitrotoluene + 2 NADPH + 2 H+ <=> 4-Hydroxylamino-2,6-dinitrotoluene + 2 NADP+ + H2O (R08014, EC 1.-.-.-). Catalysed by N-ethylmaleimide reductase: shn_12695.
* Trinitrotoluene <=> 4-Hydroxylamino-2,6-dinitrotoluene. Trinitrotoluene + 2 NADH + 2 H+ <=> 4-Hydroxylamino-2,6-dinitrotoluene + 2 NAD+ + H2O (R08017, EC 1.-.-.-). Catalysed by N-ethylmaleimide reductase: shn_12695.
* Trinitrotoluene <=> 2-Hydroxylamino-4,6-dinitrotoluene. Trinitrotoluene + 2 NADH + 2 H+ <=> 2-Hydroxylamino-4,6-dinitrotoluene + 2 NAD+ + H2O (R08042, EC 1.-.-.-). Catalysed by N-ethylmaleimide reductase: shn_12695.
* 3-Fluorocatechol <=> 2-Fluoro-cis,cis-muconate. 3-Fluorocatechol + Oxygen <=> 2-Fluoro-cis,cis-muconate (R08114, EC 1.13.11.1). Catalysed by catechol 1,2-dioxygenase: shn_22480.
* 5-Fluoromuconolactone <=> 2-Maleylacetate. 5-Fluoromuconolactone + H2O <=> 2-Maleylacetate + Hydrofluoric acid (R08120, EC 3.1.1.45). Catalysed by carboxymethylenebutenolidase: shn_03475.
* 4-Fluorocatechol <=> 3-Fluoro-cis,cis-muconate. 4-Fluorocatechol + Oxygen <=> 3-Fluoro-cis,cis-muconate (R08115, EC 1.13.11.1). Catalysed by catechol 1,2-dioxygenase: shn_22480.
* 3-Fluoro-cis,cis-muconate <=> 4-Fluoromuconolactone (R08116, EC 5.5.1.1). Catalysed by muconate cycloisomerase: shn_28810.
* 4-Fluoromuconolactone <=> 2-Maleylacetate. 4-Fluoromuconolactone + H2O <=> 2-Maleylacetate + Hydrofluoric acid (R08121, EC 3.1.1.45). Catalysed by carboxymethylenebutenolidase: shn_03475.
* L-Fucose <=> L-Fucono-1,5-lactone. L-Fucose + NAD+ <=> L-Fucono-1,5-lactone + NADH + H+ (R08926, EC 1.1.1.122). Catalysed by D-threo-aldose 1-dehydrogenase: shn_02850.
* L-Fuconate <=> 2-Dehydro-3-deoxy-L-fuconate. L-Fuconate <=> 2-Dehydro-3-deoxy-L-fuconate + H2O (R03688, EC 4.2.1.68). Catalysed by L-fuconate dehydratase: shn_24595.
* 2-Dehydro-3-deoxy-L-fuconate <=> 2,4-Diketo-3-deoxy-L-fuconate. 2-Dehydro-3-deoxy-L-fuconate + NAD+ <=> 2,4-Diketo-3-deoxy-L-fuconate + NADH + H+ (R10690, EC 1.1.1.434). Catalysed by 2-dehydro-3-deoxy-L-fuconate 4-dehydrogenase: shn_24590.
* Tetrachlorocatechol <=> Tetrachloro-cis,cis-muconate. Tetrachlorocatechol + Oxygen <=> Tetrachloro-cis,cis-muconate (R09134, EC 1.13.11.1). Catalysed by catechol 1,2-dioxygenase: shn_22480.
* 2,3,5-Trichlorodienelactone <=> 2,3,5-Trichloromaleylacetate. 2,3,5-Trichlorodienelactone + H2O <=> 2,3,5-Trichloromaleylacetate (R09136, EC 3.1.1.45). Catalysed by carboxymethylenebutenolidase: shn_03475.
* 2,3,5-Trichloromaleylacetate <=> 2,4-Dichloro-3-oxoadipate. 2,3,5-Trichloromaleylacetate + 2 NADH + 2 H+ <=> 2,4-Dichloro-3-oxoadipate + 2 NAD+ + Hydrochloric acid (R09137, EC 1.3.1.32). Catalysed by maleylacetate reductase: shn_17055.
* 2,3,5-Trichloromaleylacetate <=> 2,4-Dichloro-3-oxoadipate. 2,3,5-Trichloromaleylacetate + 2 NADPH + 2 H+ <=> 2,4-Dichloro-3-oxoadipate + 2 NADP+ + Hydrochloric acid (R09138, EC 1.3.1.32). Catalysed by maleylacetate reductase: shn_17055.
* Benzo[a]pyrene <=> Benzo[a]pyrene-cis-9,10-dihydrodiol. Benzo[a]pyrene + Oxygen + NADH + H+ <=> Benzo[a]pyrene-cis-9,10-dihydrodiol + NAD+ (R09159, EC 1.14.12.12). Catalysed by naphthalene 1,2-dioxygenase ferredoxin reductase component: shn_02370.
* 3-Chloro-2-methyldienelactone <=> 3-Chloro-2-methylmaleylacetate. 3-Chloro-2-methyldienelactone + H2O <=> 3-Chloro-2-methylmaleylacetate (R09220, EC 3.1.1.45). Catalysed by carboxymethylenebutenolidase: shn_03475.
* 2-Chloro-5-methyl-cis-dienelactone <=> 2-Chloro-5-methylmaleylacetate. 2-Chloro-5-methyl-cis-dienelactone + H2O <=> 2-Chloro-5-methylmaleylacetate (R09222, EC 3.1.1.45). Catalysed by carboxymethylenebutenolidase: shn_03475.
* 2-Chloro-5-methylmaleylacetate <=> 5-Methylmaleylacetate. 2-Chloro-5-methylmaleylacetate + NADH + H+ <=> 5-Methylmaleylacetate + NAD+ + Hydrochloric acid (R09223, EC 1.3.1.32). Catalysed by maleylacetate reductase: shn_17055.
* 5-Methylmaleylacetate <=> 2-Methyl-3-oxoadipate. 5-Methylmaleylacetate + NADH + H+ <=> 2-Methyl-3-oxoadipate + NAD+ (R09224, EC 1.3.1.32). Catalysed by maleylacetate reductase: shn_17055.
* 2,4-Dinitrotoluene <=> 4-Methyl-5-nitrocatechol. 2,4-Dinitrotoluene + NADH + Oxygen + H+ <=> 4-Methyl-5-nitrocatechol + NAD+ + Nitrite (R09233, EC 1.14.12.24). Catalysed by naphthalene 1,2-dioxygenase ferredoxin reductase component: shn_02370.
* (R)-Lactate <=> Methylglyoxal. (R)-Lactate <=> Methylglyoxal + H2O (R09796, EC 4.2.1.130). Catalysed by D-lactate dehydratase / protein deglycase: shn_04630.
* 1D-chiro-Inositol <=> 1-Keto-D-chiro-inositol. 1D-chiro-Inositol + NAD+ <=> 1-Keto-D-chiro-inositol + NADH + H+ (R09951, EC 1.1.1.369). Catalysed by myo-inositol 2-dehydrogenase / D-chiro-inositol 1-dehydrogenase: shn_13560, shn_16655, shn_17460, shn_23775, shn_24410.
* 1-Keto-D-chiro-inositol <=> 2,4,6/3,5-Pentahydroxycyclohexanone (R09952, EC 5.3.99.11). Catalysed by 2-keto-myo-inositol isomerase: shn_13540.
* Methanesulfonic acid <=> Sulfite. Methanesulfonic acid + Reduced FMN + Oxygen <=> FMN + Sulfite + H2O + Formaldehyde (R10206, EC 1.14.14.34, 1.14.14.5). Catalysed by FMN reductase: shn_25805; alkanesulfonate monooxygenase: shn_25815, shn_27875.
* Guanidine <=> Carboxyguanidine. ATP + Guanidine + HCO3- <=> ADP + Orthophosphate + Carboxyguanidine (R13626, EC 6.3.4.26). Catalysed by urea/guanidine carboxylase: shn_27785.

Other genes on the map:
* shn_23370: 5-dehydro-4-deoxy-D-glucuronate isomerase [K01815; EC 5.3.1.17]
* shn_24350: 5-dehydro-4-deoxy-D-glucuronate isomerase [K01815; EC 5.3.1.17]
* shn_20030: ribose ABC transporter [K02431; EC 5.1.3.29]
* shn_21445: transporter [K02431; EC 5.1.3.29]
* shn_09835: 2Fe-2S ferredoxin [K04755]
* shn_17160: 2Fe-2S ferredoxin [K04755]
* shn_23380: cupin [K26933; EC 4.2.99.25]

The pathway described above: Microbial metabolism in diverse environments - Shinella sp. HZN7
KEGG pathway shz01120

Modules complete in this genome:
* Pentose phosphate pathway (Pentose phosphate cycle) (M00004)
* Pentose phosphate pathway, oxidative phase, glucose-6P => ribulose-5P (M00006)
* Pentose phosphate pathway, non-oxidative phase, fructose-6P => ribose-5P (M00007)
* Entner-Doudoroff pathway, glucose-6P => glyceraldehyde-3P + pyruvate (M00008)
* Assimilatory sulfate reduction, sulfate => H2S (M00176)
* Denitrification, nitrate => nitrogen (M00529)
* Assimilatory nitrate reduction, nitrate => ammonia (M00531)
* Phosphate acetyltransferase-acetate kinase pathway, acetyl-CoA => acetate (M00579)
* CAM (Crassulacean acid metabolism), light (M00169)
* Ectoine degradation, ectoine => aspartate (M00919)
